AGORA 1.03 Bacteroides dorei DSM 17855: genome-scale metabolic model of Bacteroides dorei DSM 17855
AGORA reconstructs the metabolism of human gut microbes semi-automatically (Magnusdottir et al. 2017, PMID 27893703).

The model has 1186 reactions, 1061 metabolites and 792 genes. Metabolites by compartment: cytosol 946, extracellular space 115.

Subsystems (reactions, genes):
- Exchange/demand reaction: 129, 108
- Fatty acid synthesis: 117, 17
- Transport, extracellular: 112, 63
- Glycerophospholipid metabolism: 82, 14
- Nucleotide interconversion: 68, 35
- Cell wall biosynthesis: 39, 19
- Vitamin B12 metabolism: 33, 16
- Lipopolysaccharide biosynthesis: 30, 11
- Folate metabolism: 27, 18
- Glycolysis/gluconeogenesis: 25, 37
- Pyrimidine synthesis: 25, 17
- Valine, leucine, and isoleucine metabolism: 24, 13
- Glycine, serine, alanine, and threonine metabolism: 21, 24
- Arginine and proline metabolism: 20, 21
- Pentose phosphate pathway: 19, 26
- Citric acid cycle: 18, 17
- Peptide metabolism: 18, 6
- Biotin metabolism: 17, 10
- Starch and sucrose metabolism: 17, 23
- Aminosugar metabolism: 16, 34
- NAD metabolism: 16, 12
- Pentose and glucuronate interconversions: 15, 20
- Vitamin B6 metabolism: 14, 8
- Pyruvate metabolism: 14, 18
- Methionine and cysteine metabolism: 14, 15
- Histidine metabolism: 14, 13
- Vitamin B2 metabolism: 13, 13
- Fructose and mannose metabolism: 13, 15
- Purine catabolism: 12, 8
- Purine synthesis: 12, 12
- Phenylalanine metabolism: 11, 10
- CoA synthesis: 10, 9
- Alanine and aspartate metabolism: 10, 20
- Reactions with no subsystem: 10, 24
- Terpenoid backbone biosynthesis: 10, 9
- Glutamate metabolism: 10, 12
- Ubiquinone and other terpenoid-quinone biosynthesis: 9, 10
- Tryptophan metabolism: 9, 8
- Pyrimidine catabolism: 9, 7
- Lysine metabolism: 8, 7
- Thiamine metabolism: 8, 11
- Glyoxylate and dicarboxylate metabolism: 8, 5
- Plant polysaccharide degradation: 7, 6
- Urea cycle: 6, 6
- Heme synthesis: 6, 0
- Bile acid metabolism: 6, 2
- Galactose metabolism: 5, 32
- Propanoate metabolism: 5, 7
- Tyrosine metabolism: 4, 2
- Inositol phosphate metabolism: 4, 2
- Unassigned: 4, 5
- Fatty acid oxidation: 3, 8
- Butanoate metabolism: 3, 5
- Others: 3, 2
- Miscellaneous: 2, 1
- Cholesterol metabolism: 2, 2
- Nucleotide sugar metabolism: 2, 6
- tRNA Charging: 2, 1
- Sulfur metabolism: 2, 3
- ROS detoxification: 2, 5
- Aminobenzoate degradation: 1, 2
- Tropane, piperidine and pyridine alkaloid biosynthesis: 1, 0
- Nucleotide salvage pathway: 1, 1
- Phosphonate and phosphinate metabolism: 1, 1
- Methane metabolism: 1, 0
- Glutathione metabolism: 1, 6
- beta-Alanine metabolism: 1, 1
- Nitrogen metabolism: 1, 0
- Benzoate degradation: 1, 1
- Tetrahydrobiopterin metabolism: 1, 1
- Aminophosphonate metabolism: 1, 1
- Lipoate metabolism: 1, 1

Biomass reaction biomass536: 0.0078094 acyl carrier protein + 0.029088 Peptidoglycan polymer (n subunits) + 0.50006 L-alanine + 0.0078094 S-Adenosyl-L-methionine + 0.28827 L-argininium(1+) + 0.23468 L-asparagine + 0.23468 L-aspartate(1-) + 40.1701 ATP + 0.0078094 calcium(2+) + 0.0078094 Chloride + 0.0078094 Coenzyme A + 0.0078094 Co2+ + 0.029088 core oligosaccharide lipid A + 0.12988 CTP + 0.0078094 Cu2+ + 0.08898 L-cysteine + 0.011747 dATP + 0.011747 dCTP + 0.011747 dGTP + DNA replication + 0.011747 dTTP + 0.0078094 Flavin adenine dinucleotide oxidized + 0.0078094 Fe2+ + 0.0078094 Fe3+ + 0.25601 L-glutamine + 0.25601 L-glutamate(1-) + 0.5958 Glycine + 0.2091 GTP + 34.7965 Water + 0.092623 L-histidine + 0.28255 L-isoleucine + 0.0078094 potassium + 0.43866 L-leucine + 0.33355 L-lysinium(1+) + 0.14934 L-methionine + 0.0078094 magnesium + 0.0078094 Mn2+ + 0.0078094 Nicotinamide adenine dinucleotide + 0.0078094 Nicotinamide adenine dinucleotide phosphate + 0.18056 L-phenylalanine + 0.21543 L-proline + Protein biosynthesis + 0.0078094 Pyridoxal 5-phosphate + 0.0078094 Riboflavin + RNA transcription + 0.2097 L-serine + 0.0078094 sulfate + 0.24665 L-threonine + 0.055157 L-tryptophan + 0.13425 L-tyrosine + 0.029088 Undecaprenyl diphosphate + 0.14027 UTP + 0.4116 L-valine + 0.0078094 Zinc => 0.029088 Peptidoglycan polymer (n-1 subunits) + 40 ADP + 0.0078094 apoprotein + Produced biomass + 40 proton + 39.9922 hydrogenphosphate + 0.6024 Diphosphate